SRR9220717.asm1 (Gibbons-Lab/2021_microbiome_course_data): Cofactor and Prosthetic Group Metabolism
Organism: an organism or community that the file does not name
22 reactions and 28 genes.
The model file names no subsystems; reactions are grouped by the subsystem or pathway that their identifiers have in BiGG, VMH, KEGG or MetaCyc, so a group may be only a fragment of its pathway.

reaction | equation | compartment | EC | gene rule | PMID
AKP1_2: Alkaline phosphatase (Dihydroneopterin) | 2-Amino-4-hydroxy-6-(erythro-1,2,3-trihydroxypropyl)dihydropteridine triphosphate + 3 H2O => Dihydroneopterin + 2 H+ + 3 Phosphate | cytosol | - | k141_190_111 | -
GTPCII_1: GTP cyclohydrolase II | GTP + 3 H2O => 2 5 Diamino 6 hydroxy 4 5 phosphoribosylamino pyrimidine + Formate + 2 H+ + Diphosphate | cytosol | - | k141_195_37 | -
GTPDPK_1: ATP:GTP 3'-diphosphotransferase | ATP + GTP => AMP + Guanosine 3'-diphosphate 5'-triphosphate + H+ | cytosol | 2.7.6.5 | k141_121_7 | -
HMPK1_1: Hydroxymethylpyrimidine kinase (ATP) | 4-Amino-5-hydroxymethyl-2-methylpyrimidine + ATP => 4-Amino-2-methyl-5-phosphomethylpyrimidine + ADP + H+ | cytosol | - | k141_138_34 | -
HPPK2_1: 6-hydroxymethyl-dihydropterin pyrophosphokinase | 6-hydroxymethyl dihydropterin + ATP => 6-hydroxymethyl-dihydropterin pyrophosphate + AMP + H+ | cytosol | - | k141_193_166 | -
LIPATPT_2: Lipoate-ATP adenylate transferase | ATP + H+ + Lipoate => Lipoyl-AMP + Diphosphate | cytosol | - | k141_193_8 | -
NMNHYD_1: Nicotinamide ribonucleotide phosphohydrolase | H2O + NMN => Phosphate + N Ribosylnicotinamide | cytosol | - | k141_172_111 | -
PNP_1: Purine-nucleoside phosphorylase | Phosphate + N Ribosylnicotinamide <=> Nicotinamide + Alpha-D-Ribose 1-phosphate + H+ | cytosol | - | k141_193_6 | -
NP1_1: Nucleotide phosphatase | Nicotinate D-ribonucleoside + Phosphate <=> Nicotinate + Alpha-D-Ribose 1-phosphate + H+ | cytosol | - | k141_193_6 | -
PANTS_1: Pantothenate synthase | Beta-Alanine + ATP + (R)-Pantoate => AMP + (R)-Pantothenate + Diphosphate + H+ | cytosol | - | k141_193_158 | -
PPNCL2_1: Phosphopantothenate-cysteine ligase | D-4'-Phosphopantothenate + CTP + L-Cysteine => N-((R)-4-Phosphopantothenoyl)-L-cysteine + CMP + Diphosphate + H+ | cytosol | - | k141_121_18 | -
PYDXK_1: Pyridoxal kinase | ATP + Pyridoxal => ADP + Pyridoxal 5'-phosphate + H+ | cytosol | - | k141_138_34 | -
RBFSa_1: Riboflavin synthase | 4-(1-D-Ribitylamino)-5-aminouracil + 3,4-dihydroxy-2-butanone 4-phosphate => 6,7-Dimethyl-8-(1-D-ribityl)lumazine + 2 H2O + Phosphate | cytosol | - | k141_190_79 | -
SMIA1: Staphyloferrin A Mediated Iron Acquisition | Fe2+ + Staphyloferrin A <=> Iron bound extracellular staphyloferrin A | extracellular space | - | k141_212_143 and k141_212_144 and k141_212_145 | -
SMIB1: Staphyloferrin B Mediated Iron Acquisition | Fe2+ + Staphyloferrin B <=> Iron bound extracellular staphyloferrin B | extracellular space | - | k141_212_143 and k141_212_144 and k141_212_145 | -
SPODM_1: Superoxide dismutase | 2 Superoxide anion + 2 H+ => Hydrogen peroxide + O2 | cytosol | - | k141_172_37 | -
THIORDXi: Hydrogen peroxide reductase (thioredoxin) | Hydrogen peroxide + Reduced thioredoxin => 2 H2O + Oxidized thioredoxin | cytosol | 1.11.1.15, 1.11.1.16 | k141_179_65 or k141_212_127 or k141_215_100 or (k141_102_28 and k141_179_65) or (k141_102_28 and k141_186_14) or (k141_102_28 and k141_24_6) or (k141_179_65 and k141_212_127) or (k141_179_65 and k141_212_126 and k141_212_127) or (k141_212_126 and k141_212_127 and k141_24_6) | -
THZPSN_1: Thiazole phosphate synthesis | ATP + L-Cysteine + 1-deoxy-D-xylulose 5-phosphate + L-Tyrosine => 4-Hydroxy-benzyl alcohol + 4-Methyl-5-(2-phosphoethyl)-thiazole + L-Alanine + AMP + CO2 + H2O + Diphosphate + H+ | cytosol | - | k141_0_82 | -
UPP3MT_3: Uroporphyrinogen methyltransferase | 2 S-Adenosyl-L-methionine + Uroporphyrinogen III => 2 S-Adenosyl-L-homocysteine + Dihydrosirohydrochlorin + H+ | cytosol | - | k141_48_183 | -
GCCa_1: Glycine-cleavage complex | GcvH N6-(lipoyl)lysine + Glycine + H+ => CO2 + S-Aminomethyldihydrolipoylprotein (gcvH) | cytosol | - | k141_141_82 and k141_141_83 | -
GCCb_1: Glycine cleavage complex | S-Aminomethyldihydrolipoylprotein (gcvH) + 5,6,7,8-Tetrahydrofolate => Dihydrolipolprotein (gcvH) + 5,10-Methylenetetrahydrofolate + Ammonium | cytosol | - | k141_141_81 and k141_141_82 | -
GCCc_1: Glycine-cleavage complex | Dihydrolipolprotein (gcvH) + Nicotinamide adenine dinucleotide <=> GcvH N6-(lipoyl)lysine + H+ + Nicotinamide adenine dinucleotide - reduced | cytosol | - | k141_141_82 and k141_193_140 | -